Glycolysis / Gluconeogenesis in an organism or community that the file does not name
Subsystem of ModelinRefCondition_hpyr (SystemsBioinformatics/cbmpy), a genome-scale metabolic model of an organism or community that the file does not name. It holds 22 reactions.
The model file names no subsystems; reactions are grouped by the subsystem or pathway that their identifiers have in BiGG, VMH, KEGG or MetaCyc, so a group may be only a fragment of its pathway.

1. Glucokinase (GLUK_syn)
   ATP + D-Glucose => ADP + H+ + D-Glucose 6-phosphate  (cytosol)

2. enolase (ENO), EC 4.2.1.11
   D-Glycerate 2-phosphate <=> H2O + Phosphoenolpyruvate  (cytosol)

3. pyruvate kinase (PYK), EC 2.7.1.40
   ADP + H+ + Phosphoenolpyruvate => ATP + Pyruvate  (cytosol)

4. pyruvate dehydrogenase (PDH), EC 1.2.1, 1.2.1.51, 1.2.4.1
   NAD+ + CoA + Pyruvate => NADH + CO2 + Acetyl-CoA  (cytosol)

5. phosphoenolpyruvate synthase (PPS), EC 2.7.9.2
   ATP + H2O + Pyruvate => 2 H+ + Phosphate + AMP + Phosphoenolpyruvate  (cytosol)

6. Pyruvate-ferredoxin oxidoreductase (POR_syn), EC 1.2.7.1, 1.2.7.11
   CoA + Pyruvate + 2 Oxidized ferredoxin => H+ + CO2 + Acetyl-CoA + 2 Reduced ferredoxin  (cytosol)

7. phosphoglycerate mutase (PGM), EC 5.4.2.1, 5.4.2.11, 5.4.2.12
   D-Glycerate 2-phosphate <=> 3-Phospho-D-glycerate  (cytosol)

8. phosphoglycerate kinase (PGK), EC 2.7.2.3
   ATP + 3-Phospho-D-glycerate <=> ADP + 3-Phospho-D-glyceroyl phosphate  (cytosol)

9. glyceraldehyde-3-phosphate dehydrogenase (NAD(P)+) (phosphorylating) (GAPDi_nadp), EC 1.2.1.13, 1.2.1.59
   H+ + NADPH + 3-Phospho-D-glyceroyl phosphate => NADP+ + Phosphate + Glyceraldehyde 3-phosphate  (cytosol)

10. triose-phosphate isomerase (TPI), EC 5.3.1.1
   Dihydroxyacetone phosphate <=> Glyceraldehyde 3-phosphate  (cytosol)

11. fructose-bisphosphate aldolase (FBA), EC 4.1.2.13
   D-Fructose 1,6-bisphosphate <=> Glyceraldehyde 3-phosphate + Dihydroxyacetone phosphate  (cytosol)

12. Diphosphoglyceromutase (DPGM), EC 5.4.2.4
   3-Phospho-D-glyceroyl phosphate <=> H+ + 2,3-Disphospho-D-glycerate  (cytosol)

13. hexokinase (D-glucose_ATP) (HEX1), EC 2.7.1.1, 2.7.1.2
   ATP + D-Glucose => ADP + D-Glucose 6-phosphate + H+  (cytosol)

14. Glucose-6-phosphate isomerase (PGI), EC 5.3.1.9
   D-Glucose 6-phosphate <=> D-Fructose 6-phosphate  (cytosol)

15. Phosphofructokinase (PFK), EC 2.7.1.11
   ATP + D-Fructose 6-phosphate => ADP + H+ + D-Fructose 1,6-bisphosphate  (cytosol)

16. fructose-bisphosphatase (FBP), EC 3.1.3.11
   H2O + D-Fructose 1,6-bisphosphate => Phosphate + D-Fructose 6-phosphate  (cytosol)

17. alcohol dehydrogenase (ethanol, NADP) (ALCD2y), EC 1.1.1.1, 1.1.1.184, 1.1.1.2
   NADP+ + Ethanol <=> H+ + NADPH + Acetaldehyde  (cytosol)

18. glycogen phosphorylase (GLCP)
   Phosphate + Glycogen => D-Glucose 1-phosphate  (cytosol)

19. glucose-1-phosphate adenylyltransferase (GLGC), EC 2.7.7.27
   ATP + H+ + D-Glucose 1-phosphate => Diphosphate + ADPglucose  (cytosol)

20. glycogen synthase (ADPGlc) (GLCS1), EC 2.4.1.21
   ADPglucose => ADP + H+ + Glycogen  (cytosol)

21. 1,4-alpha-glucan branching enzyme (glycogen -> bglycogen) (GLBRAN2), EC 2.4.1.18
   Glycogen => branching glycogen  (cytosol)

22. glycogen phosphorylase (GLCP2), EC 2.4.1.1
   Phosphate + branching glycogen => D-Glucose 1-phosphate  (cytosol)